One subsystem of AGORA 1.03 Kluyvera ascorbata ATCC 33433, a genome-scale metabolic model of Kluyvera ascorbata ATCC 33433: 27 reactions and 45 genes.

1. aldehyde dehydrogenase (aminoacetaldehyde, nad[c])
   Aminoacetaldehyde + H2O + NAD+ ⇌ Glycine + 2 H+ + NADH  (cytosol)
   Genes: g.241367.CDS.1844 or g.241367.CDS.355

2. 2-Oxogluterate synthase
   CO2 + NADH + Succinyl-CoA → 2-Oxoglutarate + CoA + NAD+  (cytosol)
   Genes: g.241367.CDS.1559 or g.241367.CDS.1389

3. alcohol dehydrogenase (glycerol), EC 1.1.1.21, 1.1.1.72
   D-Glyceraldehyde + H+ + NADH ⇌ Glycerol + NAD+  (cytosol)
   Genes: g.241367.CDS.4413 or g.241367.CDS.2620 or g.241367.CDS.4133 or g.241367.CDS.1804 or g.241367.CDS.648 or g.241367.CDS.4096 or g.241367.CDS.3209 or g.241367.CDS.3105

4. Dihydroxyacetone phosphotransferase, EC 2.7.1.121
   glycerone + Phosphoenolpyruvate → Dihydroxyacetone phosphate + pyruvate  (cytosol)
   Genes: g.241367.CDS.3737 or g.241367.CDS.3059

5. Methylglyoxal Synthase, EC 4.2.3.3
   Dihydroxyacetone phosphate → methylglyoxal + phosphate  (cytosol)
   Genes: g.241367.CDS.332

6. Lactoylglutathione Lyase, EC 4.4.1.5
   Reduced glutathione + methylglyoxal → (R)-S-lactoylglutathionate(1-)  (cytosol)
   Genes: g.241367.CDS.3845

7. Hydroxyacylglutathione Hydrolase, EC 3.1.2.6
   H2O + (R)-S-lactoylglutathionate(1-) → Reduced glutathione + H+ + (R)-lactate  (cytosol)
   Genes: g.241367.CDS.2444

8. D-Lactate dehydrogenase irreversible
   2 Ferricytochrome c + (R)-lactate → 2 Ferrocytochrome C + 2 H+ + pyruvate  (cytosol)
   Genes: g.241367.CDS.3518 or g.241367.CDS.3628

9. D-Lactate Dehydrogenase, EC 1.1.1.28
   (R)-lactate + NAD+ ⇌ H+ + NADH + pyruvate  (cytosol)
   Genes: (g.241367.CDS.3628 or g.241367.CDS.3518) or (g.241367.CDS.3628 or g.241367.CDS.3518)

10. pyruvate formate lyase, EC 2.3.1.54
   CoA + pyruvate → Acetyl-CoA + Formate  (cytosol)
   Genes: (g.241367.CDS.1392 or g.241367.CDS.2445 or g.241367.CDS.2227 or g.241367.CDS.1714 or g.241367.CDS.1437) or (g.241367.CDS.1274 or g.241367.CDS.2775 or g.241367.CDS.2581 or g.241367.CDS.1599)

11. acetaldehyde dehydrogenase (acetylating), EC 1.2.1.10
   acetaldehyde + CoA + NAD+ ⇌ Acetyl-CoA + H+ + NADH  (cytosol)
   Genes: g.241367.CDS.3209

12. Acetyl-CoA:carbon-dioxide ligase (ADP-forming)
   Acetyl-CoA + Carboxybiotin-carboxyl-carrier protein → Holocarboxylase (biotin covalent bound to Lys residue of apoC) + Malonyl-CoA  (cytosol)
   Genes: g.241367.CDS.258 and g.241367.CDS.1103

13. Pyruvate-flavodoxin oxidoreductase (EC 1.2.7.-)
   Acetyl-CoA + CO2 + Reduced ferredoxin ⇌ CoA + Oxidized ferredoxin + H+ + pyruvate  (cytosol)
   Genes: g.241367.CDS.2892

14. pyruvate oxidase
   H2O + pyruvate + Ubiquinone-8 → acetate + CO2 + Ubiquinol-8  (cytosol)
   Genes: g.241367.CDS.2940

15. acetate kinase, EC 2.7.2.1, 2.7.2.15
   acetate + ATP ⇌ Acetyl phosphate + ADP  (cytosol)
   Genes: g.241367.CDS.1980

16. acylphosphatase (2), EC 3.6.1.7
   Acetyl phosphate + H2O → acetate + H+ + phosphate  (cytosol)
   Genes: g.241367.CDS.671

17. Pyrophosphate:acetate phosphotransferase
   acetate + Diphosphate → Acetyl phosphate + phosphate  (cytosol)
   Genes: g.241367.CDS.423

18. phosphotransacetylase, EC 2.3.1.8
   Acetyl-CoA + phosphate ⇌ Acetyl phosphate + CoA  (cytosol)
   Genes: g.241367.CDS.1759

19. pyruvate decarboxylase, EC 4.1.1.1
   H+ + pyruvate → acetaldehyde + CO2  (cytosol)
   Genes: g.241367.CDS.4509 or g.241367.CDS.4509

20. D-lactate dehydrogenase
   (R)-lactate + Ubiquinone-8 → pyruvate + Ubiquinol-8  (cytosol)
   Genes: g.241367.CDS.3518 or g.241367.CDS.3628

21. Lactaldehyde Dehydrogenase, EC 1.2.1.22
   H2O + (S)-lactaldehyde + NAD+ → 2 H+ + (S)-lactate + NADH  (cytosol)
   Genes: g.241367.CDS.783 or g.241367.CDS.476 or g.241367.CDS.1215

22. S lactate acetaldehyde lyase formate forming, irreversible
   (S)-lactate → acetaldehyde + Formate  (cytosol)
   Genes: g.241367.CDS.2373

23. L-Lactate dehydrogenase, irreversible
   2 Ferricytochrome c + (S)-lactate → 2 Ferrocytochrome C + 2 H+ + pyruvate  (cytosol)
   Genes: g.241367.CDS.2795 or g.241367.CDS.4457

24. L-Lactate dehydrogenase (ubiquinone), EC 1.1.2.3
   (S)-lactate + Ubiquinone-8 → pyruvate + Ubiquinol-8  (cytosol)
   Genes: g.241367.CDS.2795 or g.241367.CDS.4457

25. L-Lactate dehydrogenase (menaquinone), EC 1.1.2.3
   (S)-lactate + Menaquinone 8 → Menaquinol 8 + pyruvate  (cytosol)
   Genes: g.241367.CDS.2795 or g.241367.CDS.4457

26. Malic Enzyme (NADP), EC 1.1.1.40
   (S)-malate(2-) + NADP+ → CO2 + NADPH + pyruvate  (cytosol)
   Genes: g.241367.CDS.678

27. phosphoenolpyruvate carboxylase, EC 4.1.1.31
   CO2 + H2O + Phosphoenolpyruvate → H+ + Oxaloacetate + phosphate  (cytosol)
   Genes: g.241367.CDS.3802

Subsystem: Pyruvate metabolism